Cofactor and Prosthetic Group Biosynthesis in Corynebacterium glutamicum ATCC 13032
Subsystem of No description (dengxiao01/model_contorl), a genome-scale metabolic model of Corynebacterium glutamicum ATCC 13032. It holds 24 reactions and 22 genes.
The model file names no subsystems; reactions are grouped by the subsystem or pathway that their identifiers have in BiGG, VMH, KEGG or MetaCyc, so a group may be only a fragment of its pathway.

reaction | equation | compartment | EC | gene rule | PMID
mnxr100611 | H(+) + ADP + 4-methyl-5-(2-phosphooxyethyl)-thiazole ⇌ ATP + 5-(2-hydroxyethyl)-4-methylthiazole | generic compartment 1 | 2.7.1.50 | thiM;Cgl1464;cg1655 | -
mnxr100658 | hydroxymethylbilane + 4 NH4(+) ⇌ 4 porphobilinogen + H2O | generic compartment 1 | 2.5.1.61, 4.3.1.8 | hemC;Cgl0418;cg0498 | -
mnxr101979 | nicotinate beta-D-ribonucleotide + 5,6-dimethylbenzimidazole ⇌ alpha-ribazole 5'-phosphate + H(+) + nicotinate | generic compartment 1 | 2.4.2.21 | cobT;Cgl2200;cg2414 | -
mnxr103045 | 4-amino-2-methyl-5-(diphosphooxymethyl)pyrimidine + ADP ⇌ 4-amino-2-methyl-5-(phosphooxymethyl)pyrimidine + ATP | generic compartment 1 | 2.7.4.7 | theD;thiD1;Cgl1463;cg1654 | -
mnxr188235 | 4-amino-2-methyl-5-(phosphooxymethyl)pyrimidine + H(+) + ADP ⇌ 4-amino-5-hydroxymethyl-2-methylpyrimidine + ATP | generic compartment 1 | 2.7.1.49 | theD;thiD1;Cgl1463;cg1654 | -
mnxr103050 | H(+) + ADP + (R)-4'-phosphopantothenate ⇌ ATP + (R)-pantothenate | generic compartment 1 | 2.7.1.33 | coaA;Cgl0995;cg1132 | -
mnxr102345 | diphosphate + H(+) + AMP + (R)-pantothenate ⇌ beta-alanine + ATP + (R)-pantoate | generic compartment 1 | 6.3.2.1 | panC;Cgl0113;cg0148 | -
mnxr96077 | L-aspartate + H(+) ⇌ CO2 + beta-alanine | generic compartment 1 | 4.1.1.11, 4.1.1.15 | panD;Cgl0135;cg0172 | -
mnxr103400 | H(+) + quinolinate + phosphate + 2 H2O ⇌ iminosuccinate + dihydroxyacetone phosphate | generic compartment 1 | 2.5.1.72 | nadA;Cgl1069;cg1216 | -
mnxr104907 | thiamine diphosphate + ADP ⇌ ATP + thiamine phosphate | generic compartment 1 | 2.7.4.16, 2.7.4.9 | thiL;Cgl1323;cg1495 | -
mnxr188922 | 4-amino-2-methyl-5-(diphosphooxymethyl)pyrimidine + H(+) + 4-methyl-5-(2-phosphooxyethyl)-thiazole ⇌ diphosphate + thiamine phosphate | generic compartment 1 | 2.5.1.3 | theD;thiD1;Cgl1463;cg1654 | -
mnxr105140 | 4 CO2 + coproporphyrinogen III ⇌ 4 H(+) + uroporphyrinogen III | generic compartment 1 | 4.1.1.37 | hemE;Cgl0435;cg0516 | -
mnxr115959 | (2E,6E)-farnesyl diphosphate + heme b + H2O ⇌ Fe(II)-heme o + diphosphate | generic compartment 1 | 2.5.1.-, 2.5.1.141 | ctaB;Cgl1573;cg1773 | -
mnxr152878 | adenosylcob(III)inamide-GDP + alpha-ribazole ⇌ GMP + adenosylcob(III)alamin + H(+) | generic compartment 1 | 2.7.8.26 | cobS;Cgl2201;cg2415 | -
mnxr153163 | 4-CDP-2-C-methyl-D-erythritol 2-phosphate + H(+) + ADP ⇌ ATP + 4-CDP-2-C-methyl-D-erythritol | generic compartment 1 | 2.7.1.148 | ispE;Cgl0911;cg1039 | -
mnxr153413 | H(+) + 1-deoxy-D-xylulose 5-phosphate + NADPH ⇌ NADP(+) + 2-C-methyl-D-erythritol 4-phosphate | generic compartment 1 | 1.1.1.267 | dxr;Cgl2016;cg2208 | -
mnxr101882 | H(+) + ADP + NADP(+) ⇌ ATP + NAD(+) | generic compartment 1 | 2.7.1.23 | nadK;Cgl1413;cg1601 | -
mnxr188487 | deamido-NAD(+) + ATP + NH4(+) ⇌ diphosphate + H(+) + AMP + NAD(+) | generic compartment 1 | 6.3.1.5, 6.3.5.1 | nadE;Cgl2534;cg2792 | -
mnxr188173 | GTP + ATP ⇌ guanosine 3'-diphosphate 5'-triphosphate + AMP | generic compartment 1 | 2.7.6.5 | relA;rel;Cgl1653;cg1861 | -
mnxr188445 | (6R)-5,10-methylene-5,6,7,8-tetrahydrofolate + 3-methyl-2-oxobutanoate + H2O ⇌ (6S)-5,6,7,8-tetrahydrofolate + 2-dehydropantoate | generic compartment 1 | 2.1.2.11 | panB;Cgl0114;cg0149 | -
mnxr189646 | GTP + H2O ⇌ H(+) + 7,8-dihydroneopterin 3'-triphosphate + formate | generic compartment 1 | 3.5.4.16 | folE;Cgl2695;cg2983 | -
mnxr190944 | 3'-dephospho-CoA + ATP ⇌ H(+) + ADP + CoA | generic compartment 1 | 2.7.1.24 | coaE;Cgl1361;cg1538 | -
mnxr97180 | (4R,5S)-dethiobiotin + 3 H(+) + ADP + phosphate ⇌ (7R,8S)-7,8-diammoniononanoate + CO2 + ATP | generic compartment 1 | 6.3.3.3 | bioD;Cgl2605;cg2886 | -
mnxr99850 | (S)-4-amino-5-oxopentanoate ⇌ 5-aminolevulinate | generic compartment 1 | 5.4.3.8 | hemL;Cgl0437;cg0518 | -